Paracoccus_denitrificans (SergioBordel/ModelParacoccus): Nitrogen metabolism
Organism: Paracoccus denitrificans
3 reactions and 2 genes.
The model file names no subsystems; reactions are grouped by the subsystem or pathway that their identifiers have in BiGG, VMH, KEGG or MetaCyc, so a group may be only a fragment of its pathway.

1. carbonate hydro lyase carbon dioxide forming, EC 4.2.1.1
   H+ + H2CO3 <=> H2O + CO2  (cytosol_0)

2. nitrous oxide NAD plus oxidoreductase, EC 1.7.1.14
   NADH + H+ + 2 NO <=> H2O + NAD + Nitrous oxide  (cytosol_0)
   Genes: 6666666.653812.peg.2549 or 6666666.653812.peg.2548

3. ammonium-hydroxide:NADP+ oxidoreductase, EC 1.6.6.-, 1.7.1.15, 1.7.1.4
   3 NADH + 5 H+ + Nitrite => 2 H2O + 3 NAD + NH3  (cytosol_0)